Pyrimidine synthesis in Pseudomonas fluorescens SBW25
Subsystem of AGORA2 Pseudomonas fluorescens SBW25, a genome-scale metabolic model of Pseudomonas fluorescens SBW25, version 2.01. It holds 9 reactions and 20 genes.
Reactions are grouped by the subsystem they have in other AGORA2 strains.

1. Carbamoyl-Phosphate Synthase (Glutamine-Hydrolysing) (CBPS), EC 6.3.5.5
   2 ATP + L-glutamine + H2O + Bicarbonate -> 2 ADP + Carbamoyl phosphate + L-glutamate + 2 H+ + phosphate  (cytoplasm)
   Genes: 216595.4.5397_1.peg or 216595.4.5398_4.peg

2. aspartate carbamoyltransferase (ASPCT), EC 2.1.3.2
   L-aspartate + Carbamoyl phosphate -> N-Carbamoyl-L-aspartate + H+ + phosphate  (cytoplasm)
   Genes: 216595.4.5880_5.peg

3. Dihydroorotase (DHORTS), EC 3.5.2.3
   (S)-dihydroorotate + H2O <-> N-Carbamoyl-L-aspartate + H+  (cytoplasm)
   Genes: 216595.4.1388_6.peg or 216595.4.5881_6.peg or 216595.4.6218_6.peg

4. CTP Synthase (Glutamine) (CTPS2), EC 6.3.4.2
   ATP + L-glutamine + H2O + UTP -> ADP + CTP + L-glutamate + 2 H+ + phosphate  (cytoplasm)
   Genes: 216595.4.1520_19.peg or 216595.4.4921_19.peg

5. dihydoorotic acid dehydrogenase (quinone8) (DHORD2), EC 1.3.5.2
   (S)-dihydroorotate + Ubiquinone-8 -> Orotate + Ubiquinol-8  (cytoplasm)
   Genes: 216595.4.4738_7.peg

6. Orotidine-5-phosphate pyrophosphate phosphoribosyltransferase (OROTPT), EC 2.4.2.10
   Orotate + 5-Phospho-alpha-D-ribose 1-diphosphate -> Orotidine 5-phosphate + Diphosphate  (cytoplasm)
   Genes: 216595.4.6109_13.peg

7. Orotidine-5-Phosphate Decarboxylase (OMPDC), EC 4.1.1.23
   H+ + Orotidine 5-phosphate -> CO2 + UMP  (cytoplasm)
   Genes: 216595.4.2074_14.peg

8. dihydroorotic acid (menaquinone-8) (DHORD5), EC 1.3.5.2
   (S)-dihydroorotate + Menaquinone 8 -> Menaquinol 8 + Orotate  (cytoplasm)
   Genes: 216595.4.4738_7.peg

9. yUMP synthetase (YUMPS), EC 4.2.1.70
   alpha-D-Ribose 5-phosphate + uracil <-> H2O + Pseudouridine 5-phosphate  (cytoplasm)
   Genes: ((PFLU_RS20545 or PFLU_RS05940) and PFLU_RS25800) or (PFLU_RS26510 and PFLU_RS23095 and PFLU_RS07085 and PFLU_RS21445 and PFLU_RS23890 and PFLU_RS03870)